AGORA 1.03 Dietzia cinnamea P4: Pyrimidine catabolism
Organism: Dietzia cinnamea P4
9 reactions and 5 genes.

1. dCTP aminohydrolase (dUMP-forming)
   dCTP + 2 H2O => dUMP + Ammonium + Diphosphate  (cytosol)
   Genes: g.28335.CDS.1907

2. 5-Nucleotidase (dUMP), EC 3.1.3.5, 3.1.3.89
   dUMP + H2O => Deoxyuridine + phosphate  (cytosol)
   Genes: g.28335.CDS.2637

3. DUTP Diphosphatase, EC 3.6.1.-, 3.6.1.23, 3.6.1.9
   dUTP + H2O => dUMP + H+ + Diphosphate  (cytosol)
   Genes: g.28335.CDS.1560 or g.28335.CDS.1834

4. 5-Nucleotidase (UMP), EC 3.1.3.5
   H2O + UMP => phosphate + Uridine  (cytosol)
   Genes: g.28335.CDS.2637

5. 5-Nucleotidase (dCMP), EC 3.1.3.5, 3.1.3.89
   dCMP + H2O => Deoxycytidine + phosphate  (cytosol)
   Genes: g.28335.CDS.2637

6. Deoxycytidine Deaminase, EC 3.5.4.5
   Deoxycytidine + H2O + H+ => Deoxyuridine + Ammonium  (cytosol)
   Genes: g.28335.CDS.1907 or g.28335.CDS.269

7. 5-Nucleotidase (CMP), EC 3.1.3.5, 3.1.3.91
   CMP + H2O => Cytidine + phosphate  (cytosol)
   Genes: g.28335.CDS.2637

8. Cytidine Deaminase, EC 3.5.4.5
   Cytidine + H2O + H+ => Ammonium + Uridine  (cytosol)
   Genes: g.28335.CDS.1907 or g.28335.CDS.269

9. 5-Nucleotidase (dTMP), EC 3.1.3.35, 3.1.3.5, 3.1.3.89
   dTMP + H2O => phosphate + Thymidine  (cytosol)
   Genes: g.28335.CDS.2637

Genes: g.28335.CDS.1907, g.28335.CDS.269, g.28335.CDS.1560, g.28335.CDS.1834, g.28335.CDS.2637